One subsystem of Generated by homology with MetaCyc database (JunGeng/Microbiota-D3), a genome-scale metabolic model of Bifidobacterium adolescentis ATCC 15703: 4 reactions and 3 genes.

reaction | equation | compartment | EC | gene rule | PMID
IMP dehydrogenase;inosine-5'-monophosphate dehydrogenase;inosine 5'-monophosphate dehydrogenase | IMP + NAD+ + H2O <-> NADH + H+ + XMP | system | 1.1.1.205 | guaB | -
xanthosine nucleosidase | H2O + xanthosine -> D-Ribose + xanthine | system | 3.2.2.1 | BAD_RS07815 | -
inosine-5'-phosphate nucleotidase;inosine-5'-phosphate phosphohydrolase;IMP 5'-nucleotidase;IMP phosphatase;inosine 5'-phosphate 5' nucleotidase | IMP + H2O -> inosine + phosphate | system | 3.1.3.99, 3.1.3.5 | phoA | -
inosine nucleosidase | inosine + H2O -> D-Ribose + hypoxanthine | system | 3.2.2.2 | BAD_RS07815 | -

Genes: BAD_RS07815, guaB, phoA

Subsystem: adenosine nucleotides degradation I